Urea cycle in Escherichia coli TA206
Subsystem of AGORA2 Escherichia coli TA206, a genome-scale metabolic model of Escherichia coli TA206, version 2.01. It holds 7 reactions and 11 genes.

- Acetyl-CoA + L-glutamate -> N-acetyl-L-glutamate(2-) + Coenzyme A + proton in the cytosol. N-acetylglutamate synthase (EC 2.3.1.1), encoded by 656440.3.2876_1.peg.
- N(2)-acetyl-L-ornithine + Water <-> Acetate + Ornithine in the cytosol. Acetylornithine deacetylase, reversible (EC 3.5.1.14, 3.5.1.16), encoded by 656440.3.1665_10.peg or 656440.3.2373_10.peg or 656440.3.2675_14.peg or 656440.3.3598_8.peg.
- Carbamoyl phosphate + Ornithine <-> L-citrulline + proton + hydrogenphosphate in the cytosol. ornithine carbamoyltransferase (EC 2.1.3.3), encoded by 656440.3.4832_21.peg or 656440.3.4837_21.peg.
- proton + Ornithine -> Carbon dioxide + Putrescine in the cytosol. Ornithine Decarboxylase (EC 4.1.1.17), encoded by ECKG_RS10175 or ECKG_RS20785.
- S-Adenosylmethioninamine + Putrescine -> 5-Methylthioadenosine + proton + Spermidine in the cytosol. Spermidine Synthase (EC 2.5.1.16), encoded by ECKG_RS00570.
- 2-acetamido-5-oxopentanoate + Nicotinamide adenine dinucleotide phosphate + hydrogenphosphate <-> N-acetyl-L-gamma-glutamyl phosphate(3-) + proton + Nicotinamide adenine dinucleotide phosphate - reduced in the cytosol. N-acetyl-g-glutamyl-phosphate reductase (EC 1.2.1.38), encoded by 656440.3.4512_5.peg.
- L-Glutamate 5-semialdehyde -> 1-Pyrroline-5-carboxylate + Water + proton in the cytosol. L-Glutamate 5-Semialdehyde Dehydratase (Spontaneous), no gene assigned.